combine_halo_meta100_iJO1366_gap_fill_with_core_biomass_without_missing_genes (Halo-GEM): Anaplerotic Reactions
Organism: an organism that the file does not name
8 reactions and 10 genes.

- Isocitrate → glyoxylate + succinate in the cytosol. Isocitrate lyase (EC 4.1.3.1), encoded by g3072.
- acetyl-CoA + glyoxylate + H2O → coenzyme A + (S)-malate + H+ in the cytosol. Malate synthase (EC 2.3.3.9), encoded by g1771.
- (S)-malate + NAD+ → CO2 + NADH + pyruvate in the cytosol. Malic enzyme (NAD) (EC 1.1.1.38, 1.1.1.39), encoded by g1298.
- (S)-malate + NADP+ → CO2 + NADPH + pyruvate in the cytosol. Malic enzyme (NADP) (EC 1.1.1.40), encoded by g1183.
- triphosphate + H2O → diphosphate + H+ + phosphate in the cytosol. Inorganic triphosphatase (EC 3.6.1.25), encoded by g2478 or g0076 or g2727 or g1000.
- diphosphate + H2O → H+ + 2 phosphate in the cytosol. Inorganic diphosphatase (EC 3.6.1.1), encoded by g2478 or g0076 or g1000.
- CO2 + phosphoenolpyruvate + H2O → oxaloacetate + H+ + phosphate in the cytosol. Phosphoenolpyruvate carboxylase (EC 4.1.1.31), encoded by g0270.
- ATP + oxaloacetate → ADP + CO2 + phosphoenolpyruvate in the cytosol. Phosphoenolpyruvate carboxykinase (EC 4.1.1.49), encoded by g0618.